# Two-component system - Duncaniella sp. C9
KEGG pathway duq02020
Organism: Duncaniella sp. C9 (Prokaryotes > Bacteria > Bacteroidota > Duncaniella)
Derived from the reference map by orthology, which does not show that the pathway is active here.
Only part of this genome's gene assignments is listed here.
Class: Environmental Information Processing > Signal transduction

Genes
- E7745_05105: glycoside hydrolase family 5 protein [K01179; EC 3.2.1.4]
- E7745_01430: polysaccharide export protein [K01991]
- dnaA (E7745_08980): chromosomal replication initiator protein [K02313]
- rpoN (E7745_12810): RNA polymerase sigma-54 factor [K03092]
- E7745_01425: polysaccharide biosynthesis tyrosine autokinase [K16692; EC 2.7.10.3]
- E7745_07615: polysaccharide biosynthesis tyrosine autokinase [K16692; EC 2.7.10.3]
- E7745_04035: low molecular weight phosphotyrosine protein phosphatase [K25307; EC 3.1.3.48]
